386585.154 (emmamglass/ProbioticsAndWomensHealth): Benzoate degradation
Organism: Escherichia coli O157:H7 str. Sakai
12 reactions and 13 genes.
The model file names no subsystems; reactions are grouped by the subsystem or pathway that their identifiers have in BiGG, VMH, KEGG or MetaCyc, so a group may be only a fragment of its pathway.
Gene identifiers with a prefix, such as ece:Z3604, appear to be sequence matches in KEGG and can belong to other species.

1. 3-hydroxypimeloyl-CoA:NAD+ oxidoreductase (rxn03617_c), EC 1.1.1.259
   3-Hydroxypimelyl-CoA + NAD <=> 3-Ketopimelyl-CoA + NADH + H+  (cytosol)
   Genes: ece:Z3604 or ecs:ECs4774

2. dicarboxylate 3oxoacyl-coa thiolase (c7:0) (rxn03866_c), EC 2.3.1.-
   CoA + 3-Ketopimelyl-CoA <=> Acetyl-CoA + Glutaryl-CoA  (cytosol)
   Genes: ece:Z5366 or ece:Z3605

3. 4-Hydroxy-4-Methyl-2-Oxoglutarate Pyruvate-Lyase (Pyruvate-Forming) (rxn00004_c), EC 4.1.3.17
   Parapyruvate <=> 2 Pyruvate  (cytosol)
   Genes: mll:B1R94_23490

4. 4-Carboxy-4-Hydroxy-2-Oxoadipate Oxaloacetate-Lyase (Pyruvate-Forming) (rxn00255_c), EC 4.1.3.17
   4-Carboxy-4-hydroxy-2-oxoadipate <=> Oxaloacetate + Pyruvate  (cytosol)
   Genes: mll:B1R94_23490

5. benzoate 1,2-dioxygenase (rxn03897_c), EC 1.14.12.10
   NADH + O2 + H+ + Benzoate => cis-1,2-dihydroxybenzoate + NAD  (cytosol)
   Genes: bmu:Bmul_3240

6. rxn03898 (rxn03898_c), EC 1.14.12.10
   NADPH + O2 + H+ + Benzoate => NADP + cis-1,2-dihydroxybenzoate  (cytosol)
   Genes: bmu:Bmul_3240

7. 2-Hydroxymuconate-Semialdehyde Formylhydrolase (rxn01896_c), EC 3.7.1.9
   2-Hydroxymuconic semialdehyde + H2O => Formate + H+ + Oxopent-4-enoate  (cytosol)
   Genes: this:HZT40_13305

8. 3-hydroxybenzoate,NADH:oxygen oxidoreductase (6-hydroxylating) (rxn01884_c), EC 1.14.13.24
   3-Hydroxybenzoate + NADH + O2 + H+ => H2O + NAD + Gentisate  (cytosol)
   Genes: ece:Z3390

9. rxn07630 (rxn07630_c), EC 5.3.3.10
   4-Oxalomesaconate <=> 4-Carboxy-2-hydroxyhexa-2,4-dienedioate  (cytosol)
   Genes: pig:EGT29_21015

10. 4-Carboxymuconolactone carboxy-lyase (rxn02483_c), EC 4.1.1.44
   4-Carboxymuconolactone + H+ => 3-oxoadipate-enol-lactone + CO2  (cytosol)
   Genes: amq:AMETH_1373 or rhy:RD110_24780

11. 4-oxalocrotonate tautomerase (rxn02788_c), EC 5.3.2.-, 5.3.2.6
   2-Hydroxymuconate <=> 4-Oxalocrotonate  (cytosol)
   Genes: ecs:ECs2064

12. rxn03896 (rxn03896_c), EC 6.2.1.-
   Hexahydrobenzoic acid + ATP + CoA => Cyclohexane-1-carboxyl-CoA + PPi + AMP + H+  (cytosol)
   Genes: svc:STVA_16820

Genes: ece:Z3604, ecs:ECs4774, mll:B1R94_23490, bmu:Bmul_3240, this:HZT40_13305, ece:Z5366, ece:Z3605, ece:Z3390, pig:EGT29_21015, amq:AMETH_1373, rhy:RD110_24780, ecs:ECs2064, svc:STVA_16820